Ubiquinone and other terpenoid-quinone biosynthesis in Alistipes putredinis
Subsystem of 28117.0 (lanl/friendlyNets), a genome-scale metabolic model of Alistipes putredinis. It holds 10 reactions and 1 gene.
The model file names no subsystems; reactions are grouped by the subsystem or pathway that their identifiers have in BiGG, VMH, KEGG or MetaCyc, so a group may be only a fragment of its pathway.

1. chorismate pyruvate-lyase (4-hydroxybenzoate-forming) (rxn00966_c0), EC 4.1.3.40
   Chorismate => 4-Hydroxybenzoate + Pyruvate  (cytosol)

2. all-trans-octaprenyl-diphosphate:4-hydroxybenzoate 3-octaprenyltransferase (rxn03893_c0), EC 2.5.1.-, 2.5.1.39
   4-Hydroxybenzoate + Farnesylfarnesylgeraniol => 3-Octaprenyl-4-hydroxybenzoate + PPi + H+  (cytosol)

3. Chorismate hydroxymutase (rxn01258_c0), EC 5.4.4.2, 5.4.99.6
   Chorismate => Isochorismate  (cytosol)

4. 2-succinyl-5-enolpyruvyl-6-hydroxy-3-cyclohexene-1-carboxylate synthase (rxn11702_c0), EC 2.2.1.9
   Isochorismate + 2-Oxoglutarate + H+ => CO2 + 2-Succinyl-5-enolpyruvyl-6-hydroxy-3-cyclohexene-1-carboxylate  (cytosol)

5. 2-succinyl-6-hydroxy-2,4-cyclohexadiene-1-carboxylate synthase (rxn11703_c0), EC 4.2.99.20
   2-Succinyl-5-enolpyruvyl-6-hydroxy-3-cyclohexene-1-carboxylate => SHCHC + Pyruvate  (cytosol)

6. (1R,6R)-6-hydroxy-2-succinylcyclohexa-2,4-diene-1-carboxylate hydrolyase (2-succinylbenzoate-forming) (rxn02832_c0), EC 4.2.1.113
   SHCHC => H2O + Succinylbenzoate  (cytosol)

7. O-Succinylbenzoate:CoA ligase (AMP-forming) (rxn02831_c0), EC 6.2.1.26
   Succinylbenzoate + ATP + CoA => PPi + AMP + H+ + Succinylbenzoyl-CoA  (cytosol)

8. rxn03396 (rxn03396_c0), EC 1.14.13.-
   2-Octaprenyl-6-methoxyphenol + NADPH + O2 => H2O + NADP + H+ + 2-Octaprenyl-6-methoxy-1,4-benzoquinone  (cytosol)

9. rxn03397_c0, EC 2.1.1.201
   S-Adenosyl-L-methionine + 2-Octaprenyl-6-methoxy-1,4-benzoquinone => S-Adenosyl-homocysteine + 2-Octaprenyl-3-methyl-6-methoxy-1,4-benzoquinone + H+  (cytosol)
   Genes: UKI39645.1

10. 2-Octaprenyl-3-methyl-6-methoxy-1,4-benzoquinone ,NADPH2:oxygen oxidoreductase (rxn04139_c0), EC 1.14.13.-
   NADPH + O2 + H+ + 2-Octaprenyl-3-methyl-6-methoxy-1,4-benzoquinone => 2-Octaprenyl-3-methyl-5-hydroxy-6-methoxy-1,4-benzoquinone + H2O + NADP  (cytosol)